One subsystem of AGORA2 Veillonella sp 6 1 27, a genome-scale metabolic model of Veillonella sp 6 1 27, version 2.01: 12 reactions and 12 genes.

1. ATP phosphoribosyltransferase, EC 2.4.2.17
   ATP + 5-Phospho-alpha-D-ribose 1-diphosphate -> Diphosphate + 1-(5-Phosphoribosyl)-ATP  (cytosol)
   Genes: 450749.3.1679_2_1.peg or 450749.3.1679_2_1.peg

2. phosphoribosyl-ATP pyrophosphatase, EC 3.6.1.31
   Water + 1-(5-Phosphoribosyl)-ATP -> proton + Diphosphate + 1-(5-Phosphoribosyl)-AMP  (cytosol)
   Genes: 450749.3.1673_4.peg

3. phosphoribosyl-AMP cyclohydrolase, EC 3.5.4.19
   Water + 1-(5-Phosphoribosyl)-AMP -> 1-(5-Phosphoribosyl)-5-[(5-phosphoribosylamino)methylideneamino]imidazole-4-carboxamide  (cytosol)
   Genes: 450749.3.1674_5.peg

4. 1-(5-phosphoribosyl)-5-[(5-phosphoribosylamino)methylideneamino)imidazole-4-carboxamide isomerase, EC 5.3.1.16
   1-(5-Phosphoribosyl)-5-[(5-phosphoribosylamino)methylideneamino]imidazole-4-carboxamide <-> 5-[(5-phospho-1-deoxyribulos-1-ylamino)methylideneamino]-1-(5-phosphoribosyl)imidazole-4-carboxamide  (cytosol)
   Genes: 450749.3.1676_6.peg

5. Imidazole-glycerol-3-phosphate synthase, EC 2.4.2.-
   L-glutamine + 5-[(5-phospho-1-deoxyribulos-1-ylamino)methylideneamino]-1-(5-phosphoribosyl)imidazole-4-carboxamide -> 5-Amino-1-(5-Phospho-D-ribosyl)imidazole-4-carboxamide + D-erythro-1-(Imidazol-4-yl)glycerol 3-phosphate + L-glutamate + proton  (cytosol)
   Genes: 450749.3.1671_7.peg

6. imidazoleglycerol-phosphate dehydratase, EC 4.2.1.19
   D-erythro-1-(Imidazol-4-yl)glycerol 3-phosphate -> Water + 3-(Imidazol-4-yl)-2-oxopropyl phosphate  (cytosol)
   Genes: 450749.3.1677_8.peg

7. Histidinol-phosphate aminotransferase (EC 2.6.1.9)
   2-Oxoglutarate + L-Histidinol phosphate <-> L-glutamate + 3-(Imidazol-4-yl)-2-oxopropyl phosphate  (cytosol)
   Genes: 450749.3.1672_9.peg

8. histidinol-phosphatase, EC 3.1.3.15
   Water + L-Histidinol phosphate -> L-Histidinol + hydrogenphosphate  (cytosol)
   Genes: 450749.3.144.peg or 450749.3.1680_11.peg

9. histidinol dehydrogenase, EC 1.1.1.23
   Water + L-Histidinol + 2 Nicotinamide adenine dinucleotide -> 3 proton + L-histidine + 2 Nicotinamide adenine dinucleotide - reduced  (cytosol)
   Genes: 450749.3.1678_15.peg

10. L-histidinol:NAD+ oxidoreductase
   L-Histidinol + Nicotinamide adenine dinucleotide <-> proton + L-Histidinal + Nicotinamide adenine dinucleotide - reduced  (cytosol)
   Genes: 450749.3.peg.1678

11. L-histidinal:NAD+ oxidoreductase
   Water + L-Histidinal + Nicotinamide adenine dinucleotide -> 2 proton + L-histidine + Nicotinamide adenine dinucleotide - reduced  (cytosol)
   Genes: 450749.3.peg.1678

12. iad[c] amidohydrolase, EC 3.5.1.4
   Water + Indole-3-acetamide -> indole-3-acetate + Ammonium  (cytosol)
   Genes: 450749.3.peg.1423

Genes: 450749.3.1679_2_1.peg, 450749.3.1678_15.peg, 450749.3.peg.1678, 450749.3.144.peg, 450749.3.1680_11.peg, 450749.3.1672_9.peg, 450749.3.1671_7.peg, 450749.3.1677_8.peg, 450749.3.peg.1423, 450749.3.1674_5.peg, 450749.3.1673_4.peg, 450749.3.1676_6.peg

Subsystem: Histidine metabolism